Folate biosynthesis - Streptococcus equi subsp. zooepidemicus ATCC 35246
KEGG pathway sezo00790
Organism: Streptococcus equi subsp. zooepidemicus ATCC 35246 (Prokaryotes > Bacteria > Bacilli > Streptococcus)
The steps and any description are KEGG's general ones. This genome's genes are matched to them by orthology.
Class: Metabolism > Metabolism of cofactors and vitamins

Tetrahydrofolate biosynthesis, GTP => THF (module M00126, partly present)
(1) GTP => Formamidopyrimidine nucleoside triphosphate. GTP + H2O <=> Formamidopyrimidine nucleoside triphosphate (R00428, EC 3.5.4.16). Catalysed by GTP cyclohydrolase IA: folE (SeseC_01397).
(2) Formamidopyrimidine nucleoside triphosphate => 2,5-Diaminopyrimidine nucleoside triphosphate. Formamidopyrimidine nucleoside triphosphate + H2O <=> 2,5-Diaminopyrimidine nucleoside triphosphate + Formate (R05046, EC 3.5.4.16). Catalysed by GTP cyclohydrolase IA: folE.
(3) 2,5-Diaminopyrimidine nucleoside triphosphate <=> 2,5-Diamino-6-(5'-triphosphoryl-3',4'-trihydroxy-2'-oxopentyl)-amino-4-oxopyrimidine (R05048, EC 3.5.4.16). Catalysed by GTP cyclohydrolase IA: folE.
(4) 2,5-Diamino-6-(5'-triphosphoryl-3',4'-trihydroxy-2'-oxopentyl)-amino-4-oxopyrimidine => 7,8-Dihydroneopterin 3'-triphosphate. 7,8-Dihydroneopterin 3'-triphosphate + H2O <=> 2,5-Diamino-6-(5'-triphosphoryl-3',4'-trihydroxy-2'-oxopentyl)-amino-4-oxopyrimidine (R04639, EC 3.5.4.16). Catalysed by GTP cyclohydrolase IA: folE.
(5) 7,8-Dihydroneopterin 3'-triphosphate => Dihydroneopterin phosphate. Reaction R04638. No gene is listed for this step.
(6) Dihydroneopterin phosphate => 7,8-Dihydroneopterin. Reaction R04621. No gene is listed for this step.
(7) 7,8-Dihydroneopterin => 6-(Hydroxymethyl)-7,8-dihydropterin. 7,8-Dihydroneopterin <=> Glycolaldehyde + 6-(Hydroxymethyl)-7,8-dihydropterin (R03504, EC 4.1.2.25). Catalysed by 7,8-dihydroneopterin aldolase/epimerase/oxygenase: folB (SeseC_01395).
(8) 6-(Hydroxymethyl)-7,8-dihydropterin => 6-Hydroxymethyl-7,8-dihydropterin diphosphate. ATP + 6-(Hydroxymethyl)-7,8-dihydropterin <=> AMP + 6-Hydroxymethyl-7,8-dihydropterin diphosphate (R03503, EC 2.7.6.3). Catalysed by 2-amino-4-hydroxy-6-hydroxymethyldihydropteridine diphosphokinase: folK (SeseC_01393).
(9) From the product of step 7: 6-(Hydroxymethyl)-7,8-dihydropterin => Dihydropteroate. 6-(Hydroxymethyl)-7,8-dihydropterin + 4-Aminobenzoate <=> Dihydropteroate + H2O (R03066, EC 2.5.1.15). Catalysed by dihydropteroate synthase: folP (SeseC_01396).
(10) From the product of step 8: 6-Hydroxymethyl-7,8-dihydropterin diphosphate => Dihydropteroate. 6-Hydroxymethyl-7,8-dihydropterin diphosphate + 4-Aminobenzoate <=> Diphosphate + Dihydropteroate (R03067, EC 2.5.1.15). Catalysed by dihydropteroate synthase: folP.
(11) Dihydropteroate => Dihydrofolate. ATP + Dihydropteroate + L-Glutamate <=> ADP + Orthophosphate + Dihydrofolate (R02237, EC 6.3.2.12, 6.3.2.17). Catalysed by dihydrofolate synthase / folylpolyglutamate synthase: folC (SeseC_01398).
(12) Dihydrofolate <=> Tetrahydrofolate. Tetrahydrofolate + NAD+ <=> Dihydrofolate + NADH + H+ (R00936, EC 1.5.1.3). Catalysed by dihydrofolate reductase: folA (SeseC_01418). Alternatively: Tetrahydrofolate + NADP+ <=> Dihydrofolate + NADPH + H+ (R00939, EC 1.5.1.3). Catalysed by dihydrofolate reductase: folA.

Further reactions
7,8-Dihydroneopterin => 7,8-Dihydroxanthopterin. 7,8-Dihydroneopterin + Oxygen <=> 7,8-Dihydroxanthopterin + Formate + Glycolaldehyde (R11037, EC 1.13.11.81). Catalysed by 7,8-dihydroneopterin aldolase/epimerase/oxygenase: folB.
7,8-Dihydroneopterin <=> 7,8-Dihydromonapterin (R11073, EC 5.1.99.8). Catalysed by 7,8-dihydroneopterin aldolase/epimerase/oxygenase: folB.
Dihydrofolate <=> Folate. Dihydrofolate + NAD+ <=> Folate + NADH + H+ (R02235, EC 1.5.1.3). Catalysed by dihydrofolate reductase: folA.
Folate => Tetrahydrofolate. Tetrahydrofolate + 2 NAD+ <=> Folate + 2 NADH + 2 H+ (R00937, EC 1.5.1.3). Catalysed by dihydrofolate reductase: folA.
Tetrahydrofolate <=> THF-L-glutamate. ATP + Tetrahydrofolate + L-Glutamate <=> ADP + Orthophosphate + THF-L-glutamate (R00942, EC 6.3.2.17). Catalysed by dihydrofolate synthase / folylpolyglutamate synthase: folC.
Folate => Tetrahydrofolate. Tetrahydrofolate + 2 NADP+ <=> Folate + 2 NADPH + 2 H+ (R00940, EC 1.5.1.3). Catalysed by dihydrofolate reductase: folA.
Dihydrofolate <=> Folate. Dihydrofolate + NADP+ <=> Folate + NADPH + H+ (R02236, EC 1.5.1.3). Catalysed by dihydrofolate reductase: folA.
7,8-Dihydrobiopterin => Tetrahydrobiopterin. Tetrahydrobiopterin + NADP+ <=> 7,8-Dihydrobiopterin + NADPH + H+ (R11765, EC 1.5.1.3). Catalysed by dihydrofolate reductase: folA.
Chorismate => 4-Amino-4-deoxychorismate. Chorismate + L-Glutamine <=> 4-Amino-4-deoxychorismate + L-Glutamate (R01716, EC 2.6.1.85). Catalysed by para-aminobenzoate synthetase / 4-amino-4-deoxychorismate lyase: pabBC (SeseC_02434).
4-Amino-4-deoxychorismate => 4-Aminobenzoate. 4-Amino-4-deoxychorismate <=> 4-Aminobenzoate + Pyruvate (R05553, EC 4.1.3.38). Catalysed by para-aminobenzoate synthetase / 4-amino-4-deoxychorismate lyase: pabBC.
THF-polyglutamate <=> THF-polyglutamate. ATP + THF-polyglutamate(n) + L-Glutamate <=> ADP + Orthophosphate + THF-polyglutamate(n+1) (R04241, EC 6.3.2.17). Catalysed by dihydrofolate synthase / folylpolyglutamate synthase: folC.
